tetrahydrofolate biosynthesis II in an organism or community that the file does not name
Subsystem of R_gnavus (DriesClose/Validation-PaRMMoSaHN), a genome-scale metabolic model of an organism or community that the file does not name. It holds 4 reactions and 1 gene.

reaction | equation | compartment | EC | gene rule | PMID
10-Formyltetrahydrofolate:L-glutamate ligase (ADP-forming) | ATP + L-Glutamate + 10-Formyltetrahydrofolate → Phosphate + H+ + ADP + 10-Formyl-THF-L-glutamate | cytosol | 6.3.2.12 | BPNJPA_12205 | -
2-amino-4-hydroxy-6-hydroxymethyl-7,8-dihydropteridine:4-aminobenzoate 2-amino-4-hydroxydihydropteridine-6-methenyltransferase | ABEE + 6-hydroxymethyl dihydropterin → H2O + Dihydropteroate | cytosol | 2.5.1.15 | - | -
7,8-dihydropteroate:L-glutamate ligase (ADP-forming) | ATP + L-Glutamate + Dihydropteroate → Phosphate + H+ + ADP + Dihydrofolate | cytosol | 6.3.2.12 | BPNJPA_12205 | -
2-amino-4-hydroxy-6-hydroxymethyl-7,8-dihydropteridine-diphosphate:4-aminobenzoate 2-amino-4-hydroxydihydropteridine-6-methenyltransferase | ABEE + 2-Amino-4-hydroxy-6-hydroxymethyl-7-8-dihydropteridinediphosphate → PPi + H+ + Dihydropteroate | cytosol | 2.5.1.15 | - | -